Lactobacillus plantarum strain Nizo2263 (Tjmoutinho/Lactobacillus): Nicotinate and nicotinamide metabolism
Organism: Lactiplantibacillus plantarum
8 reactions and 9 genes.
The model file names no subsystems; reactions are grouped by the subsystem or pathway that their identifiers have in BiGG, VMH, KEGG or MetaCyc, so a group may be only a fragment of its pathway.

reaction | equation | compartment | EC | gene rule | PMID
Nicotinamide amidohydrolase | H2O + Nicotinamide -> NH3 + Niacin | cytosol | 3.5.1.19, 3.5.1.4 | 1590_._237_._peg_._2846 | -
Nicotinate D-ribonucleotide:diphosphate phosphoribosyltransferase | PPi + Nicotinate ribonucleotide <-> PRPP + Niacin | cytosol | 2.4.2.11 | 1590_._237_._peg_._2710 or 1590_._237_._peg_._361 | -
Nicotinate-nucleotide:pyrophosphate phosphoribosyltransferase (carboxylating) | H+ + PRPP + Quinolinate -> CO2 + PPi + Nicotinate ribonucleotide | cytosol | 2.4.2.19 | 1590_._237_._peg_._3219 | -
ATP:nicotinamide-nucleotide adenylyltransferase | ATP + Nicotinate ribonucleotide <-> PPi + Deamido-NAD | cytosol | 2.7.7.1, 2.7.7.18 | 1590_._237_._peg_._3075 or 1590_._237_._peg_._3075 | -
deamido-NAD+:ammonia ligase (AMP-forming) | ATP + NH3 + Deamido-NAD -> NAD + PPi + AMP + 2 H+ | cytosol | 6.3.1.5, 6.3.5.1 | 1590_._237_._peg_._362 | -
ATP:N-ribosylnicotinamide 5'-phosphotransferase | ATP + N-Ribosylnicotinamide <-> ADP + H+ + Nicotinamide ribonucleotide | cytosol | 2.7.1.22 | 1590_._237_._peg_._2013 or 1590_._237_._peg_._213 | -
ATP:nicotinamide-nucleotide adenylyltransferase | ATP + Nicotinamide ribonucleotide <-> NAD + PPi | cytosol | 2.7.7.1, 2.7.7.18 | 1590_._237_._peg_._3075 | -
ATP:NAD+ 2'-phosphotransferase | ATP + NAD <-> NADP + ADP + H+ | cytosol | 2.7.1.23 | 1590_._237_._peg_._1473 | -

Genes: 1590_._237_._peg_._3219, 1590_._237_._peg_._2846, 1590_._237_._peg_._3075, 1590_._237_._peg_._2710, 1590_._237_._peg_._361, 1590_._237_._peg_._2013, 1590_._237_._peg_._213, 1590_._237_._peg_._1473, 1590_._237_._peg_._362